One subsystem of Lactobacillus plantarum strain E2C5 (Tjmoutinho/Lactobacillus), a genome-scale metabolic model of Lactiplantibacillus plantarum: 3 reactions and 6 genes.
The model file names no subsystems; reactions are grouped by the subsystem or pathway that their identifiers have in BiGG, VMH, KEGG or MetaCyc, so a group may be only a fragment of its pathway.

- ATP + Acetate <=> ADP + Acetylphosphate in the cytosol. ATP:acetate phosphotransferase (EC 2.7.2.1, 2.7.2.15), encoded by 1590_._194_._peg_._307 or 1590_._194_._peg_._3146 or 1590_._194_._peg_._401.
- Phosphate + Acetyl-CoA <=> CoA + Acetylphosphate in the cytosol. acetyl-CoA:phosphate acetyltransferase (EC 2.3.1.8), encoded by 1590_._194_._peg_._609.
- L-Arginine + Taurine <=> Ornithine + Taurocyamine in the cytosol. L-arginine:taurine amidinotransferase (EC 2.1.4.1), encoded by 1590_._194_._peg_._4 or 1590_._194_._peg_._65.

Genes: 1590_._194_._peg_._307, 1590_._194_._peg_._3146, 1590_._194_._peg_._401, 1590_._194_._peg_._4, 1590_._194_._peg_._65, 1590_._194_._peg_._609

Subsystem: Taurine and hypotaurine metabolism